1261065.4 (emmamglass/Gardnerella_Pangenome): Glycerolipid metabolism
Organism: Gardnerella vaginalis JCP8070
5 reactions and 7 genes.
The model file names no subsystems; reactions are grouped by the subsystem or pathway that their identifiers have in BiGG, VMH, KEGG or MetaCyc, so a group may be only a fragment of its pathway.
Gene identifiers with a prefix, such as gvh:HMPREF9231_0959, appear to be sequence matches in KEGG and can belong to other species.

- Glycerol-3-phosphate + H2O → Glycerol + Phosphate in the cytosol. Sn-Glycerol-3-Phosphate Phosphohydrolase (EC 3.1.3.21), encoded by gvh:HMPREF9231_0959 or gom:D7316_01316.
- Diglucosyl-diacylglycerol + Phosphatidylglycerol ⇌ Glycerophosphoglycoglycerolipid + 1,2-Diacyl-sn-glycerol in the cytosol. Phosphatidylglycerol:Membrane-Derived-Oligosaccharide-D-Glucose Glycerophosphotransferase (EC 2.7.8.20), encoded by ctet:BN906_02139.
- 1,2-Diacyl-sn-glycerol + UDP-glucose ⇌ Glcbeta1->3acyl2Gro + UDP in the cytosol. UDPglucose:1,2-diacylglycerol 3-D-glucosyltransferase (EC 2.4.1.157, 2.4.1.336), encoded by gvg:HMPREF0421_20434.
- ATP + 1,2-Diacyl-sn-glycerol ⇌ ADP + H+ + 1,2-diacyl-sn-glycerol 3-phosphate in the cytosol. ATP:1,2-diacylglycerol 3-phosphotransferase (EC 2.7.1.107), encoded by apr:Apre_0330 or bdn:BBDE_0462.
- 1,2-diacyl-sn-glycerol 3-phosphate + CoA + 2 H+ ⇌ 1-Acyl-sn-glycerol 3-phosphate + Acyl-CoA in the cytosol. Acyl-Coa:1-Acyl-Sn-Glycerol-3-Phosphate 2-O-Acyltransferase (EC 2.3.1.51), encoded by gvg:HMPREF0421_20601.